Pathway: Vitamin B6 metabolism - Diaphorobacter sp. MNS-0
KEGG pathway dim00750
Organism: Diaphorobacter sp. MNS-0 (Prokaryotes > Bacteria > Betaproteobacteria > Diaphorobacter)
Genes are placed on KEGG's reference pathway by orthology. The organism may not use every step.
Only part of this genome's gene assignments is listed here.
Class: Metabolism > Metabolism of cofactors and vitamins

[Pyridoxal phosphate biosynthesis, erythrose-4P => pyridoxal-P (module M00124, partly present)]
1) D-Erythrose 4-phosphate <=> 4-Phospho-D-erythronate. Reaction R01825.
2) 4-Phospho-D-erythronate <=> 2-Oxo-3-hydroxy-4-phosphobutanoate. Reaction R04210.
3) 2-Oxo-3-hydroxy-4-phosphobutanoate <=> O-Phospho-4-hydroxy-L-threonine. O-Phospho-4-hydroxy-L-threonine + 2-Oxoglutarate <=> 2-Oxo-3-hydroxy-4-phosphobutanoate + L-Glutamate (R05085, EC 2.6.1.52). Catalysed by phosphoserine aminotransferase: serC (K2L43_07905).
4) O-Phospho-4-hydroxy-L-threonine => 2-Amino-3-oxo-4-phosphonooxybutyrate. O-Phospho-4-hydroxy-L-threonine + NAD+ <=> 2-Amino-3-oxo-4-phosphonooxybutyrate + NADH + H+ (R05681, EC 1.1.1.262). Catalysed by 4-hydroxythreonine-4-phosphate dehydrogenase: pdxA (K2L43_04095).
5) 2-Amino-3-oxo-4-phosphonooxybutyrate => 3-Amino-2-oxopropyl phosphate. 2-Amino-3-oxo-4-phosphonooxybutyrate <=> 3-Amino-2-oxopropyl phosphate + CO2 (R07406, EC 1.1.1.262). Catalysed by 4-hydroxythreonine-4-phosphate dehydrogenase: pdxA.
6) 3-Amino-2-oxopropyl phosphate => Pyridoxine phosphate. 3-Amino-2-oxopropyl phosphate + 1-Deoxy-D-xylulose 5-phosphate <=> Pyridoxine phosphate + Orthophosphate + 2 H2O (R05838, EC 2.6.99.2). Catalysed by pyridoxine 5-phosphate synthase: K2L43_14045.
7) Pyridoxine phosphate => Pyridoxal phosphate. Pyridoxine phosphate + Oxygen <=> Hydrogen peroxide + Pyridoxal phosphate (R00278, EC 1.4.3.5). Catalysed by pyridoxamine 5'-phosphate oxidase: pdxH (K2L43_09435).

[Further reactions]
  O-Phospho-4-hydroxy-L-threonine => 4-Hydroxy-L-threonine. O-Phospho-4-hydroxy-L-threonine + H2O <=> 4-Hydroxy-L-threonine + Orthophosphate (R05086, EC 4.2.3.1). Catalysed by threonine synthase: thrC (K2L43_13690).
  Pyridoxine <=> Pyridoxal. Pyridoxine + Oxygen <=> Pyridoxal + Hydrogen peroxide (R01711, EC 1.4.3.5). Catalysed by pyridoxamine 5'-phosphate oxidase: pdxH.
  Pyridoxamine phosphate => Pyridoxal phosphate. Pyridoxamine phosphate + H2O + Oxygen <=> Pyridoxal phosphate + Ammonia + Hydrogen peroxide (R00277, EC 1.4.3.5). Catalysed by pyridoxamine 5'-phosphate oxidase: pdxH.
  Pyridoxamine <=> Pyridoxal. Pyridoxamine + H2O + Oxygen <=> Pyridoxal + Ammonia + Hydrogen peroxide (R01710, EC 1.4.3.5). Catalysed by pyridoxamine 5'-phosphate oxidase: pdxH.
